One subsystem of ecoli_k12-draft (kshitijtandon/fisabio-gapseq-workshop), a genome-scale metabolic model of an organism or community that the file does not name: 4 reactions and 2 genes.

- 2 H+ [cytosol] + Cytochrome c2+ [cytosol] + Nitrite [extracellular space] => Cytochrome c3+ [cytosol] + H2O [extracellular space] + NO [extracellular space]. nitric-oxide:ferricytochrome-c oxidoreductase (EC 1.7.2.1, 1.9.3.2), encoded by NP_415262.1 or NP_415498.1.
- 2 H+ + Nitrite + Ferrocytochrome c2 => H2O + Ferricytochrome c2 + NO in the cytosol. nitric-oxide:ferricytochrome-c2 oxidoreductase (EC 1.7.2.1, 1.9.3.2), encoded by NP_415262.1 or NP_415498.1.
- 2 H+ + Nitrite + Reduced azurin => H2O + NO + Oxidized azurin in the cytosol. nitric-oxide:oxidized azurin oxidoreductase (EC 1.7.2.1, 1.9.3.2), encoded by NP_415262.1 or NP_415498.1.
- 2 H+ + Cytochrome c2+ + Nitrite => H2O + Cytochrome c3+ + NO in the cytosol. Nitrite reductase (NO forming) (EC 1.7.2.1, 1.9.3.2), encoded by NP_415262.1 or NP_415498.1.

Subsystem: ammonia oxidation II (anaerobic)